Valine, leucine, and isoleucine metabolism in Escherichia coli G58 1
Subsystem of AGORA2 Escherichia coli G58 1, a genome-scale metabolic model of Escherichia coli G58 1, version 2.01. It holds 32 reactions and 38 genes.

reaction | equation | compartment | EC | gene rule | PMID
acyl-CoA dehydrogenase (Isobutiryl-CoA) | 2 isobutyryl-CoA(4-) + O2 → 2 2-Methylprop-2-enoyl-CoA + 2 Water | cytosol | 1.3.8.1 | BE95_RS19760 | -
(2S)-alpha-Leucine 2,3-aminomutase | L-leucine ⇌ (3R)-beta-Leucine | cytosol | - | BE95_RS10170 | -
dihydroxy-acid dehydratase (2,3-dihydroxy-3-methylbutanoate) | (R)-2,3-Dihydroxy-3-methylbutanoate → 3-methyl-2-oxobutanoate + Water | cytosol | 4.2.1.9 | 754078.3.4135.peg | -
3-methyl-2-oxobutanoate synthase | 3-Carboxy-3-hydroxy-4-methylpentanoate + Coenzyme A + proton ⇌ 3-methyl-2-oxobutanoate + Acetyl-CoA + Water | cytosol | 2.3.3.13, 4.1.3.12 | 754078.3.199.peg | -
Valine Transaminase | 2-Oxoglutarate + L-valine ⇌ 3-methyl-2-oxobutanoate + L-glutamate | cytosol | 2.6.1.42, 2.6.1.6 | 754078.3.4134_18.peg | -
Valine-pyruvate aminotransferase, reversible | Pyruvate + L-valine ⇌ 3-methyl-2-oxobutanoate + L-alanine | cytosol | 2.6.1.66 | 754078.3.3930.peg | -
Isoleucine Transaminase | 2-Oxoglutarate + L-isoleucine ⇌ 3-methyl-2-oxopentanoate + L-glutamate | cytosol | 2.6.1.42 | 754078.3.4134_18.peg | -
2-oxoisovalerate dehydrogenase (acylating; 3-methyl-2-oxopentanoate) | 3-methyl-2-oxopentanoate + Coenzyme A + Nicotinamide adenine dinucleotide → 2-methylbutanoyl-CoA(4-) + Carbon dioxide + Nicotinamide adenine dinucleotide - reduced | cytosol | 1.2.1.25 | - | -
(S)-2-methylbutanoyl-CoA:oxygen 2,3-oxidoreductase | 2 2-methylbutanoyl-CoA(4-) + O2 → 2 2-methylcrotonoyl-CoA(4-) + 2 Water | cytosol | 1.3.8.1 | BE95_RS19760 | -
Leucine Transaminase | 2-Oxoglutarate + L-leucine ⇌ 4-methyl-2-oxopentanoate + L-glutamate | cytosol | 2.6.1.42, 2.6.1.6, 2.6.1.67 | 754078.3.4134_18.peg | -
2-oxoisovalerate dehydrogenase (acylating; 4-methyl-2-oxopentaoate) | 4-methyl-2-oxopentanoate + Coenzyme A + Nicotinamide adenine dinucleotide ⇌ Carbon dioxide + Isovaleryl-CoA + Nicotinamide adenine dinucleotide - reduced | cytosol | 1.2.1.25 | - | -
3 hydroxyisobutyrate dehydrogenase | 3-hydroxy-2-methylpropanoate + Nicotinamide adenine dinucleotide → 2-methyl-3-oxopropanoate + proton + Nicotinamide adenine dinucleotide - reduced | cytosol | 1.1.1.31 | BE95_RS02810 or BE95_RS09800 | -
(2R,3S)-3-methylmalate:NAD+ oxidoreductase | D-erythro-3-Methylmalate + Nicotinamide adenine dinucleotide → 2-Oxobutanoate + Carbon dioxide + Nicotinamide adenine dinucleotide - reduced | cytosol | - | 754078.3.198.peg | -
(S)-2-Aceto-2-hydroxybutanoate pyruvate-lyase (carboxylating) | 2-Oxobutanoate + Hydroxy ethyl Thiamin diphosphate ⇌ (S)-2-Aceto-2-hydroxybutanoate + Thiamine diphosphate | cytosol | 2.2.1.6 | 754078.3.202_6.peg or 754078.3.203_7.peg or 754078.3.4033_7.peg or 754078.3.4034_6.peg or 754078.3.4132_6.peg or 754078.3.4133_7.peg | -
(S)-2-Aceto-2-hydroxybutanoate isomerase | (S)-2-Aceto-2-hydroxybutanoate ⇌ (R)-3-Hydroxy-3-methyl-2-oxopentanoate | cytosol | 1.1.1.86, 5.4.99.3 | (BE95_RS03140 or WP_001381568.1) or (BE95_RS03140 or WP_001381568.1) | -
(R)-2,3-Dihydroxy-3-methylpentanoate:NADP+ oxidoreductase | (R)-2,3-Dihydroxy-3-methylpentanoate + Nicotinamide adenine dinucleotide phosphate ⇌ (R)-3-Hydroxy-3-methyl-2-oxopentanoate + proton + Nicotinamide adenine dinucleotide phosphate - reduced | cytosol | 1.1.1.86 | (WP_001381568.1 or BE95_RS03140) or (BE95_RS03140 or WP_001381568.1) | -
ketol-acid reductoisomerase (2-Acetolactate) | (S)-2-Aceto-2-hydroxybutanoate + proton + Nicotinamide adenine dinucleotide phosphate - reduced ⇌ (R)-2,3-Dihydroxy-3-methylpentanoate + Nicotinamide adenine dinucleotide phosphate | cytosol | 1.1.1.86 | 754078.3.4138.peg | -
Dihydroxy-acid dehydratase (2,3-dihydroxy-3-methylpentanoate) | (R)-2,3-Dihydroxy-3-methylpentanoate → 3-methyl-2-oxopentanoate + Water | cytosol | 4.2.1.9 | 754078.3.4135.peg | -
pyruvatethiamin diphosphate acetaldehydetransferase | proton + Pyruvate + Thiamine diphosphate → Carbon dioxide + Hydroxy ethyl Thiamin diphosphate | cytosol | 2.2.1.6 | ((BE95_RS03625 or BE95_RS03170 or BE95_RS20555) and (BE95_RS20550 or WP_001300383.1 or BE95_RS03165 or BE95_RS0124295 or BE95_RS03630)) or (BE95_RS20395 or WP_000003820.1) or WP_001387298.1 | -
2-Acetolactate pyruvate-lyase (carboxylating) | (S)-2-Acetolactate + Thiamine diphosphate ⇌ Hydroxy ethyl Thiamin diphosphate + Pyruvate | cytosol | 2.2.1.6 | 754078.3.202_6.peg or 754078.3.203_7.peg or 754078.3.4033_7.peg or 754078.3.4034_6.peg or 754078.3.4132_6.peg or 754078.3.4133_7.peg | -
acetolactate synthase | proton + 2 Pyruvate → (S)-2-Acetolactate + Carbon dioxide | cytosol | 2.2.1.6 | WP_001387298.1 | -
(S)-2-Acetolactate isomerase | (S)-2-Acetolactate ⇌ 2-Oxo-3-hydroxyisovalerate | cytosol | 5.4.99.3, 1.1.1.86 | 754078.3.4138.peg | -
ketol-acid reductoisomerase (2,3-dihydroxy-3-methylbutanoate) | (R)-2,3-Dihydroxy-3-methylbutanoate + Nicotinamide adenine dinucleotide phosphate ⇌ 2-Oxo-3-hydroxyisovalerate + proton + Nicotinamide adenine dinucleotide phosphate - reduced | cytosol | 1.1.1.86 | 754078.3.4138.peg | -
ketol-acid reductoisomerase (2,3-dihydroxy-3-methylbutanoate) | (R)-2,3-Dihydroxy-3-methylbutanoate + Nicotinamide adenine dinucleotide phosphate ⇌ (S)-2-Acetolactate + proton + Nicotinamide adenine dinucleotide phosphate - reduced | cytosol | 1.1.1.86 | 754078.3.4138.peg | -
Lipoamide synthase | S-Acetyldihydrolipoamide + Thiamine diphosphate → Hydroxy ethyl Thiamin diphosphate + lipoamide | cytosol | 1.2.4.1 | WP_000003820.1 or BE95_RS20395 | -
3-isopropylmalate dehydrogenase (EC 1.1.1.85) | 3-Carboxy-2-hydroxy-4-methylpentanoate + Nicotinamide adenine dinucleotide ⇌ 3-Carboxy-4-methyl-2-oxopentanoate + proton + Nicotinamide adenine dinucleotide - reduced | cytosol | 1.1.1.85 | 754078.3.198.peg | -
2-Oxo-4-methyl-3-carboxypentanoate decarboxylation | 3-Carboxy-4-methyl-2-oxopentanoate + proton → 4-methyl-2-oxopentanoate + Carbon dioxide | cytosol | 1.1.1.85 | - | -
3-isopropylmalate dehydratase | 3-Carboxy-2-hydroxy-4-methylpentanoate ⇌ 2-Isopropylmaleate + Water | cytosol | 4.2.1.33 | 754078.3.196_16.peg or 754078.3.197_15.peg | -
2-isopropylmalate hydratase | 2-Isopropylmaleate + Water ⇌ 3-Carboxy-3-hydroxy-4-methylpentanoate | cytosol | 4.2.1.33 | 754078.3.196_16.peg or 754078.3.197_15.peg | -
2-Methylacetyl-CoA thiolase | 2-methylacetoacetyl-CoA(4-) + Coenzyme A → Acetyl-CoA + Propanoyl-CoA | cytosol | 2.3.1.16 | BE95_RS09795 or BE95_RS10375 or BE95_RS02815 or WP_000438725.1 or WP_000531952.1 | -
Methylmalonyl Coenzyme A Decarboxylase | proton + (S)-methylmalonyl-CoA(5-) → Carbon dioxide + Propanoyl-CoA | cytosol | 4.1.1.9 | WP_000122080.1 or BE95_RS07185 | -
(2R,3S)-2-methylmalyl-CoA hydro-lyase (2-methylfumaryl-CoA-forming) | L-erythro-3-Methylmalyl-CoA ⇌ Water + proton + Mesaconyl-CoA | cytosol | - | BE95_RS09800 or BE95_RS02810 | -

Genes: WP_001381568.1, BE95_RS03140, 754078.3.199.peg, 754078.3.202_6.peg, 754078.3.203_7.peg, 754078.3.4033_7.peg, 754078.3.4034_6.peg, 754078.3.4132_6.peg, 754078.3.4133_7.peg, WP_001387298.1, BE95_RS03625, BE95_RS03170, BE95_RS20555, BE95_RS20550, WP_001300383.1, BE95_RS03165, BE95_RS0124295, BE95_RS03630, BE95_RS20395, WP_000003820.1, BE95_RS19760, 754078.3.4138.peg, BE95_RS10170, 754078.3.4135.peg, BE95_RS02810, BE95_RS09800, 754078.3.4134_18.peg, 754078.3.198.peg, 754078.3.196_16.peg, 754078.3.197_15.peg, BE95_RS09795, BE95_RS10375, BE95_RS02815, WP_000438725.1, WP_000531952.1, WP_000122080.1, BE95_RS07185, 754078.3.3930.peg